Organism: Bos taurus
Category: Metabolite Pathway / Metabolic
Propagated by homology from SMP0032215

## Reactions among these elements
1. Dihydroxyacetone phosphate + NADH => Glycerol 3-phosphate + NAD; catalysed by Glycerol-3-phosphate dehydrogenase [NAD(+)], cytoplasmic (GPD1)
2. Decanoyl-CoA + Glycerol 3-phosphate => Coenzyme A + LysoPA(10:0/0:0); catalysed by Glycerol-3-phosphate acyltransferase (GNPAT), glycerol-3-phosphate acyltransferase
3. LysoPA(10:0/0:0) + Isoheptadecanoyl-CoA => Coenzyme A + PA(10:0/i-17:0); catalysed by 1-Acyl-sn-glycerol-3-phosphate acyltransferase (AGPAT1)
4. PA(10:0/i-17:0) + Water => DG(10:0/i-17:0/0:0) + Phosphate; catalysed by Phosphatidate phosphatase
5. DG(10:0/i-17:0/0:0) + Eicosanoyl-CoA => TG(10:0/i-17:0/20:0) + Coenzyme A; catalysed by Diacylglycerol O-acyltransferase

## Proteins
Glycerol-3-phosphate dehydrogenase [NAD(+)], cytoplasmic (GPD1, Q5EA88)

## Metabolites
Coenzyme A; Decanoyl-CoA; DG(10:0/i-17:0/0:0); Dihydroxyacetone phosphate; Eicosanoyl-CoA; Glycerol 3-phosphate; Hydrogen Ion; Isoheptadecanoyl-CoA; LysoPA(10:0/0:0); NAD; NADH; PA(10:0/i-17:0); Phosphate; TG(10:0/i-17:0/20:0); Water

## Description
A triglyceride (TG, triacylglycerol, TAG, or triacylglyceride) is an ester derived from glycerol and three fatty acids. Triglycerides are the main constituents of body fat in humans and other animals, as well as vegetable fat. They are also present in the blood to enable the bidirectional transference of adipose fat and blood glucose from the liver, and are a major component of human skin oils. (Wikipedia) De novo biosynthesis of triglycerides is also known as the phosphatidic acid pathway, and it is mainly associated with the liver and adipose tissue. All membrane-localized enzymes are coloured dark green in the image. First, dihydroxyacetone phosphate (or glycerone phosphate) from glycolysis is used by the cytosolic enzyme glycerol-3-phosphate dehydrogenase [NAD(+)] to synthesize sn-glycerol 3-phosphate. Second, the mitochondrial outer membrane enzyme glycerol-3-phosphate acyltransferase esterifies an acyl-group to the sn-1 position of sn-glycerol 3-phosphate to form 1-acyl-sn-glycerol 3-phosphate (lysophosphatidic acid or LPA). The next three steps are localized to the endoplasmic reticulum membrane. The enzyme 1-acyl-sn-glycerol-3-phosphate acyltransferase converts LPA into phosphatidic acid (1,2-diacyl-sn-glycerol 3-phosphate) by esterifying an acyl-group to the sn-2 position of the glycerol backbone. Next, magnesium-dependent phosphatidate phosphatase catalyzes the conversion of phosphatidic acid into diacylglycerol. Last, the enzyme diacylglycerol O-acyltransferase synthesizes triacylglycerol from diacylglycerol and a fatty acyl-CoA.

## References
PMID 16305752, PMID 16276094, PMID 11860120, PMID 19393038, PMID 11827942, PMID 12077321

Pathway: De Novo Triacylglycerol Biosynthesis TG(10:0/i-17:0/20:0) (SMP0158925)